Sphingolipid metabolism in Enterococcus sp. FDAARGOS_553
Subsystem of 2420313.3 (emmamglass/PATHGENN), a genome-scale metabolic model of Enterococcus sp. FDAARGOS_553. It holds 4 reactions and 14 genes.
The model file names no subsystems; reactions are grouped by the subsystem or pathway that their identifiers have in BiGG, VMH, KEGG or MetaCyc, so a group may be only a fragment of its pathway.
Gene identifiers with a prefix, such as vir:X953_15095, appear to be sequence matches in KEGG and can belong to other species.

reaction | equation | compartment | EC | gene rule | PMID
rxn06798_c: Sulfatide sulfohydrolase | Sulfatide + H2O ⇌ Cerebroside + Sulfate + H+ | cytosol | 3.1.6.1, 3.1.6.8 | vir:X953_15095 or cmag:CBW24_06020 | -
rxn33707_c: Digalactosylceramide galactohydrolase | Digalactosylceramide + H2O ⇌ beta D-Galactose + Cerebroside | cytosol | 3.2.1.22 | ecas:ECBG_01649 or ega:AL523_15930 or ecas:ECBG_00456 or ega:AL523_16740 or ega:AL523_16255 | -
rxn15402_c: R06099 | LacCer + H2O ⇌ alpha-D-Galactose + Glucocerebroside | cytosol | 3.2.1.23 | lrs:PX52LOC_03356 or tsc:TSC_c19250 or alus:STSP2_02529 or grc:GI584_08315 or pmw:B2K_29645 or ecas:ECBG_00299 | -
rxn15218_c: D-Glucosyl-N-acylsphingosine glucohydrolase | Glucocerebroside + H2O ⇌ Ceramide + ALPHA-D-GLUCOSE | cytosol | 3.2.1.45 | paej:H70737_10925 | -

Genes: vir:X953_15095, cmag:CBW24_06020, ecas:ECBG_01649, ega:AL523_15930, ecas:ECBG_00456, ega:AL523_16740, ega:AL523_16255, paej:H70737_10925, lrs:PX52LOC_03356, tsc:TSC_c19250, alus:STSP2_02529, grc:GI584_08315, pmw:B2K_29645, ecas:ECBG_00299